Cysteine and methionine metabolism in Gardnerella vaginalis
Subsystem of 2702.328 (emmamglass/Gardnerella_Pangenome), a genome-scale metabolic model of Gardnerella vaginalis. It holds 15 reactions and 17 genes.
The model file names no subsystems; reactions are grouped by the subsystem or pathway that their identifiers have in BiGG, VMH, KEGG or MetaCyc, so a group may be only a fragment of its pathway.
Gene identifiers with a prefix, such as gvh:HMPREF9231_0845, appear to be sequence matches in KEGG and can belong to other species.

1. 3-Mercaptolactate:NAD+ oxidoreductase (rxn02228_c), EC 1.1.1.27
   3-Mercaptolactate + NAD ⇌ Mercaptopyruvate + NADH + H+  (cytosol)
   Genes: gvh:HMPREF9231_0845 or gvg:HMPREF0421_20527

2. CGT (rxn34671_c), EC 2.6.1.1, 2.6.1.3
   L-Glutamate + Mercaptopyruvate ⇌ 2-Oxoglutarate + L-Cysteine  (cytosol)
   Genes: gvh:HMPREF9231_1230

3. L-Cysteate:2-oxoglutarate aminotransferase (rxn33740_c), EC 2.6.1.1
   L-Cysteate + 2-Oxoglutarate ⇌ 3-Sulfopyruvate + L-Glutamate  (cytosol)
   Genes: gvh:HMPREF9231_1230

4. 3-Sulfino-L-Alanine:2-Oxoglutarate Aminotransferase (rxn33295_c), EC 2.6.1.1
   3-Sulfinoalanine + 2-Oxoglutarate ⇌ 3-Sulfinopyruvate + L-Glutamate  (cytosol)
   Genes: gvh:HMPREF9231_1230

5. Serine Acetyltransferase (rxn27109_c), EC 2.3.1.30
   L-Serine + Acetyl-CoA ⇌ O-Acetyl-L-serine + CoA  (cytosol)
   Genes: mpl:Mpal_1220 or gvh:HMPREF9231_0552

6. Cysteine Synthase (rxn32343_c), EC 2.5.1.47, 2.5.1.65
   H2S + O-Acetyl-L-serine → Acetate + L-Cysteine  (cytosol)
   Genes: pfla:Pflav_073950 or gvg:HMPREF0421_21031

7. 5'-methylthioadenosine nucleosidase (rxn30734_c), EC 3.2.2.16, 3.2.2.9
   5-Methylthioadenosine + H2O ⇌ 5-Methylthio-D-ribose + Adenine  (cytosol)
   Genes: gvg:HMPREF0421_20349 or gvh:HMPREF9231_1176

8. S-Adenosyl-L-homocysteine homocysteinylribohydrolase (rxn00143_c), EC 3.2.2.9
   H2O + S-Adenosyl-homocysteine ⇌ S-Ribosylhomocysteine + Adenine  (cytosol)
   Genes: gvg:HMPREF0421_20349 or gvh:HMPREF9231_1176

9. S-(5-deoxy-D-ribos-5-yl)-L-homocysteine homocysteine-lyase[(4S)-4,5-dihydroxypentan-2,3-dione-forming] (rxn14169_c), EC 4.4.1.21
   S-Ribosylhomocysteine → N-(3-Oxododecanoyl)homoserine lactone + Homocysteine  (cytosol)
   Genes: gvg:HMPREF0421_20913

10. ADENOSYLHOMOCYSTEINASE-RXN (rxn33400_c), EC 3.3.1.1
   H2O + S-Adenosyl-homocysteine ⇌ Homocysteine + Adenosine  (cytosol)
   Genes: gvg:HMPREF0421_20382

11. 5-Methyltetrahydropteroyltriglutamate---Homocysteine S-Methyltransferase (rxn35284_c), EC 2.1.1.14
   5-Methyltetrahydropteroyltri-L-glutamate + Homocysteine → Tetrahydropteroyltri-L-glutamate + L-Methionine  (cytosol)
   Genes: gvh:HMPREF9231_0819

12. Methionine Adenosyltransferase (rxn28979_c), EC 2.5.1.6
   H2O + ATP + L-Methionine → Phosphate + PPi + S-Adenosyl-L-methionine + H+  (cytosol)
   Genes: gvh:HMPREF9231_0802

13. DNA (cytosine-5-)-methyltransferase (rxn35283_c), EC 2.1.1.37
   DNA cytosine + S-Adenosyl-L-methionine ⇌ DNA 5-methylcytosine + S-Adenosyl-homocysteine + H+  (cytosol)
   Genes: gvh:HMPREF9231_1365 or ank:AnaeK_3948

14. 5-Methyltetrahydrofolate:L-homocysteine S-methyltransferase (rxn35345_c), EC 2.1.1.13
   Homocysteine + 5-Methyltetrahydrofolate ⇌ L-Methionine + Tetrahydrofolate  (cytosol)
   Genes: daa:AKL17_2636

15. L-Serine hydro-lyase (deaminating) (rxn00426_c), EC 4.3.1.17
   L-Serine ⇌ Dehydroalanine + H2O  (cytosol)
   Genes: gvg:HMPREF0421_20456